Butanoate metabolism in an organism that the file does not name
Subsystem of halo_keggmodel_30 (Halo-GEM), a genome-scale metabolic model of an organism that the file does not name. It holds 29 reactions and 61 genes.

reaction | equation | compartment | EC | gene rule | PMID
(R)-Malate:NAD+ oxidoreductase (decarboxylating) | NAD+ + (R)-Malate <-> NADH + CO2 + Pyruvate + H+ | system | 1.1.1.83 | g1020 or g0731 | -
pyruvate:pyruvate acetaldehydetransferase (decarboxylating); | CO2 + (S)-2-Acetolactate <-> 2 Pyruvate | system | 2.2.1.6 | g1284 or g1283 | -
4-aminobutanoate:pyruvate aminotransferase | Pyruvate + 4-Aminobutanoate <-> L-Alanine + Succinate semialdehyde | system | 2.6.1.96 | g2840 or g2210 or g1478 | -
succinate-semialdehyde:NAD+ oxidoreductase | H2O + NAD+ + Succinate semialdehyde <-> NADH + Succinate + H+ | system | 1.2.1.16, 1.2.1.24 | g0506 or g1462 or g0084 or g0125 or g1041 or g0887 or g1600 | -
succinyl-CoA:acetoacetate CoA-transferase | Succinyl-CoA + Acetoacetate <-> Succinate + Acetoacetyl-CoA | system | 2.8.3.5 | g3926 or g3925 or g2208 | -
succinate-semialdehyde:NADP+ oxidoreductase | H2O + NADP+ + Succinate semialdehyde <-> NADPH + Succinate + H+ | system | 1.2.1.16, 1.2.1.79 | g0506 or g1462 or g0084 or g0125 or g1041 or g0887 or g1600 | -
succinate:quinone oxidoreductase | Succinate + Quinone <-> Fumarate + Hydroquinone (C15603) | system | 1.3.5.1, 1.3.5.4 | g3029 or g0137 or g3030 or g0136 or g0134 | -
Acetyl-CoA:acetyl-CoA C-acetyltransferase | 2 Acetyl-CoA <-> CoA + Acetoacetyl-CoA | system | 2.3.1.9 | g2299 or g3280 or g3298 or g2206 | -
(S)-3-Hydroxybutanoyl-CoA:NAD+ oxidoreductase | NAD+ + (S)-3-Hydroxybutanoyl-CoA <-> NADH + H+ + Acetoacetyl-CoA | system | 1.1.1.35 | g2964 or g3307 or g2965 or g1729 or g1628 | -
(S)-3-Hydroxybutanoyl-CoA:NADP+ oxidoreductase | NADP+ + (S)-3-Hydroxybutanoyl-CoA <-> NADPH + H+ + Acetoacetyl-CoA | system | 1.1.1.157 | g1630 or g2964 | -
(R)-3-Hydroxybutanoyl-CoA:NADP+ oxidoreductase | NADP+ + (R)-3-Hydroxybutanoyl-CoA <-> NADPH + H+ + Acetoacetyl-CoA | system | 1.1.1.36 | g2384 or g0321 or g3283 or g0091 | -
4-aminobutanoate:2-oxoglutarate aminotransferase | 2-Oxoglutarate + 4-Aminobutanoate <-> L-Glutamate + Succinate semialdehyde | system | 2.6.1.19 | g1461 or g2668 or g0505 or g2840 or g2210 or g1605 | -
L-glutamate 1-carboxy-lyase (4-aminobutanoate-forming) | L-Glutamate <-> CO2 + 4-Aminobutanoate | system | 4.1.1.15 | g1819 | -
butanal:NAD+ oxidoreductase (CoA-acylating) | NAD+ + CoA + Butanal <-> NADH + H+ + Butanoyl-CoA | system | 1.2.1.10, 1.2.1.57, 1.2.1.87 | g2371 | -
butanoyl-CoA:NAD+ trans-2-oxidoreductase | NAD+ + Butanoyl-CoA <-> NADH + H+ + Crotonoyl-CoA | system | 1.3.1.44 | g0855 | -
butanoyl-CoA:electron-transfer flavoprotein 2,3-oxidoreductase | FAD + Butanoyl-CoA <-> Crotonoyl-CoA + FADH2 | system | 1.3.3.6, 1.3.8.1, 1.3.8.7, 1.3.99.- | g0245 or g3297 or g0165 | -
(S)-3-hydroxybutanoyl-CoA hydro-lyase | (S)-3-Hydroxybutanoyl-CoA <-> H2O + Crotonoyl-CoA | system | 4.2.1.17 | g2964 or g3307 or g2965 or g1729 or g1628 or g2509 or g0244 or g1178 | -
butanoyl-CoA:phosphate butanoyltransferase | Orthophosphate + Butanoyl-CoA <-> CoA + Butanoylphosphate | system | 2.3.1.19 | g0105 | -
butanoyl-CoA:acetate CoA-transferase | Acetate + Butanoyl-CoA <-> Acetyl-CoA + Butanoic acid | system | 2.8.3.8 | g3925 or g2208 or g2209 | -
(S)-3-hydroxy-3-methylglutaryl-CoA acetoacetate-lyase (acetyl-CoA-forming) | (S)-3-Hydroxy-3-methylglutaryl-CoA <-> Acetyl-CoA + Acetoacetate | system | 4.1.3.4 | g0256 | -
(R)-3-Hydroxybutanoate:NAD+ oxidoreductase | NAD+ + (R)-3-Hydroxybutanoate <-> NADH + H+ + Acetoacetate | system | 1.1.1.30 | g3921 or g2084 or g0530 | -
(R)-Acetoin:NAD+ oxidoreductase | NADH + H+ + Diacetyl -> NAD+ + (R)-Acetoin | system | 1.1.1.303 | g3531 or g2736 or g3283 or g0091 or g3886 or g2084 or g2512 | -
(R,R)-Butane-2,3-diol:NAD+ oxidoreductase | NAD+ + (R,R)-Butane-2,3-diol <-> NADH + H+ + (R)-Acetoin | system | 1.1.1.4 | g3531 or g2736 or g3283 or g0091 or g3886 or g2084 or g2512 | -
meso-2,3-butanediol:NAD+ oxidoreductase [(R)-acetoin forming] | NAD+ + meso-2,3-Butanediol <-> NADH + H+ + (R)-Acetoin | system | 1.1.1.- | g2736 or g3283 or g2857 or g0091 or g3886 or g2084 or g2512 | -
(S)-3-Hydroxybutanoyl-CoA 3-epimerase | (S)-3-Hydroxybutanoyl-CoA <-> (R)-3-Hydroxybutanoyl-CoA | system | 5.1.2.3 | g3307 | -
2-Hydroxyglutarate:(acceptor) 2-oxidoreductase | 2-Oxoglutarate + FADH2 -> FAD + 2-Hydroxyglutarate | system | 1.1.99.2 | g0224 | -
(S,S)-Butane-2,3-diol:NAD+ oxidoreductase | NAD+ + (S,S)-Butane-2,3-diol <-> NADH + H+ + (S)-Acetoin | system | 1.1.1.76 | g2736 or g3283 or g2857 or g0091 or g3886 or g2084 or g2512 | -
meso-2,3-butanediol:NAD+ oxidoreductase [(S)-acetoin forming] | NAD+ + meso-2,3-Butanediol <-> NADH + H+ + (S)-Acetoin | system | 1.1.1.- | g3531 | -
(S)-acetoin:NAD+ oxidoreductase | NADH + H+ + Diacetyl -> NAD+ + (S)-Acetoin | system | 1.1.1.304 | g2736 or g3283 or g2857 or g0091 or g3886 or g2084 or g2512 | -

Genes: g1020, g0731, g1284, g1283, g2299, g3280, g3298, g2206, g1819, g3926, g3925, g2208, g0506, g1462, g0084, g0125, g1041, g0887, g1600, g0855, g2371, g0105, g0245, g3297, g0165, g2209, g0256, g3921, g2084, g0530, g1461, g2668, g0505, g2840, g2210, g1605, g2964, g3307, g2965, g1729, g1628, g1630, g2384, g0321, g3283, g0091, g3029, g0137, g3030, g0136, g0134, g3531, g2736, g3886, g2512, g2509, g0244, g1178, g0224, g2857, g1478